One subsystem of AGORA2 Staphylococcus aureus M1277, a genome-scale metabolic model of Staphylococcus aureus M1277, version 2.01: 160 reactions and 22 genes.

reaction | equation | compartment | EC | gene rule | PMID
14-methyl-hexa-decanoyl-ACP[acyl-carrier-protein] transferase | 14-methyl-hexa-decanoyl-ACP + CoA ⇌ acyl carrier protein + fa12coa,Anteiso-C17:0 CoA Anteisoheptadecanoyl-CoA | cytosol | 2.3.1.180 | U7K_RS07470 | -
2-methylbutanoyl-CoA[acyl-carrier-protein] transferase | 2-methylbutanoyl-CoA(4-) + acyl carrier protein ⇌ 2-methylbutanoyl-ACP,2-methylbutyryl-ACP + CoA | cytosol | 2.3.1.180 | U7K_RS07470 | -
12-methyl-tetra-decanoyl-ACP[acyl-carrier-protein] transferase | 12-methyl-tetra-decanoyl-ACP + CoA ⇌ acyl carrier protein + fa4coa,Anteiso-C15:0 CoA Anteisopentadecanoyl-CoA | cytosol | 2.3.1.180 | U7K_RS07470 | -
2-methylpropionyl-CoA[acyl-carrier-protein] transferase | acyl carrier protein + isobutyryl-CoA(4-) ⇌ 2-methylpropionyl-ACP,isobutyryl-ACP + CoA | cytosol | 2.3.1.180 | U7K_RS07470 | -
14-methyl-pentadecanoyl-ACP[acyl-carrier-protein] transferase | 14-methyl-pentadecanoyl-ACP + CoA ⇌ acyl carrier protein + fa6coa,Iso-C16:0 CoA Isohexadecanoyl-CoA | cytosol | 2.3.1.180 | U7K_RS07470 | -
15-methyl-hexa-decanoyl-ACP[acyl-carrier-protein] transferase | 15-methyl-hexa-decanoyl-ACP + CoA ⇌ acyl carrier protein + fa11coa, Iso-C17:0 CoA Isoheptadecanoyl-CoA | cytosol | 2.3.1.180 | U7K_RS07470 | -
13-methyl-tetra-decanoyl-ACP[acyl-carrier-protein] transferase | 13-methyl-tetra-decanoyl-ACP + CoA ⇌ acyl carrier protein + fa3coa,Iso-C15:0 CoA Isopentadecanoyl-CoA | cytosol | 2.3.1.180 | U7K_RS07470 | -
12-methyl-tridecanoyl-ACP[acyl-carrier-protein] transferase | 12-methyl-tridecanoyl-ACP + CoA ⇌ acyl carrier protein + fa1coa,Iso-C14:0 CoA Isotetradecanoyl-CoA | cytosol | 2.3.1.180 | U7K_RS07470 | -
3-methylbutanoyl-CoA[acyl-carrier-protein] transferase | acyl carrier protein + Isovaleryl-CoA ⇌ 3-methylbutanoyl-ACP,isovaleryl-ACP + CoA | cytosol | 2.3.1.180 | U7K_RS07470 | -
hexadecanoyl-ACP[acyl-carrier-protein] transferase | CoA + Palmitoyl-ACP (n-C16:0ACP) ⇌ acyl carrier protein + Palmitoyl-CoA (n-C16:0CoA) | cytosol | 2.3.1.180 | U7K_RS07470 | -
stearyl-ACP[acyl-carrier-protein] transferase | CoA + Octadecanoyl-ACP (n-C18:0ACP) ⇌ acyl carrier protein + Stearoyl-CoA (n-C18:0CoA) | cytosol | 2.3.1.180 | U7K_RS07470 | -
tetradecanoyl-ACP[acyl-carrier-protein] transferase | CoA + Myristoyl-ACP (n-C14:0ACP) ⇌ acyl carrier protein + Tetradecanoyl-CoA (n-C14:0CoA) | cytosol | 2.3.1.180 | U7K_RS07470 | -
myristoyl-1-acylglycerol-3-phosphate O-acyltransferase | 1-tetradecanoyl-sn-glycerol 3-phosphate + Tetradecanoyl-CoA (n-C14:0CoA) → CoA + 1,2-ditetradecanoyl-sn-glycerol 3-phosphate | cytosol | 2.3.1.51 | U7K_RS09895 | -
CDP-diacylglycerol synthetase (n-C14:0) | CTP + H+ + 1,2-ditetradecanoyl-sn-glycerol 3-phosphate → CDP-1,2-ditetradecanoylglycerol + Diphosphate | cytosol | 2.7.7.41 | U7K_RS07630 | -
Phosphatidylglycerol synthase (n-C14:0) | CDP-1,2-ditetradecanoylglycerol + Glycerol 3-phosphate → CMP + H+ + Phosphatidylglycerophosphate (ditetradecanoyl, n-C14:0) | cytosol | 2.7.8.5 | U7K_RS07740 | -
stearoyl-1-acylglycerol-3-phosphate O-acyltransferase | 1-octadecanoyl-sn-glycerol 3-phosphate + Stearoyl-CoA (n-C18:0CoA) → CoA + 1,2-dioctadecanoyl-sn-glycerol 3-phosphate | cytosol | 2.3.1.51 | U7K_RS09895 | -
CDP-diacylglycerol synthetase (n-C18:0) | CTP + H+ + 1,2-dioctadecanoyl-sn-glycerol 3-phosphate → CDP-1,2-dioctadecanoylglycerol + Diphosphate | cytosol | 2.7.7.41 | U7K_RS07630 | -
Phosphatidylglycerol synthase (n-C18:0) | CDP-1,2-dioctadecanoylglycerol + Glycerol 3-phosphate → CMP + H+ + Phosphatidylglycerophosphate (dioctadecanoyl, n-C18:0) | cytosol | 2.7.8.5 | U7K_RS07740 | -
phosphatidylglycerol phosphate phosphatase (n-C18:0) | H2O + Phosphatidylglycerophosphate (dioctadecanoyl, n-C18:0) → Phosphatidylglycerol (dioctadecanoyl, n-C18:0) + phosphate | cytosol | 3.1.3.27 | - | -
stearoyl-cardiolipin synthase | 2 Phosphatidylglycerol (dioctadecanoyl, n-C18:0) ⇌ cardiolipin (tetraoctadecanoyl, n-C18:0) + Glycerol | cytosol | 2.7.8.- | U7K_RS11940 or U7K_RS07920 | -
myristoyl-cardiolipin synthase | 2 Phosphatidylglycerol (ditetradecanoyl, n-C14:0) ⇌ cardiolipin (tetratetradecanoyl, n-C14:0) + Glycerol | cytosol | 2.7.8.- | U7K_RS11940 or U7K_RS07920 | -
palmitoyl-cardiolipin synthase | 2 Phosphatidylglycerol (dihexadecanoyl, n-C16:0) ⇌ cardiolipin (tetrahexadecanoyl, n-C16:0) + Glycerol | cytosol | 2.7.8.- | U7K_RS07920 or U7K_RS11940 | -
anteisopentadecanoyl-cardiolipin synthase | 2 Phosphatidylglycerol (12-methyl-tetradecanoyl, anteiso-C15) ⇌ cardiolipin (12-methyl-tetradecanoyl, anteiso-C15) + Glycerol | cytosol | 2.7.8.- | U7K_RS11940 or U7K_RS07920 | -
anteisoheptadecanoyl-cardiolipin synthase | 2 Phosphatidylglycerol (14-methyl-hexadecanoyl, anteiso-C17) ⇌ cardiolipin (14-methyl-hexadecanoyl, anteiso-C17) + Glycerol | cytosol | 2.7.8.- | U7K_RS07920 or U7K_RS11940 | -
isotetradecanoyl-cardiolipin synthase | 2 Phosphatidylglycerol (12-methyltridecanoyl, iso-C14) ⇌ cardiolipin (12-methyl-tridecanoyl, iso-C14) + Glycerol | cytosol | 2.7.8.- | U7K_RS11940 or U7K_RS07920 | -
isopentadecanoyl-cardiolipin synthase | 2 Phosphatidylglycerol (13-methyltetradecanoyl, iso-C15) ⇌ cardiolipin (13-methyl-tetradecanoyl, iso-C15) + Glycerol | cytosol | 2.7.8.- | U7K_RS07920 or U7K_RS11940 | -
isohexadecanoyl-cardiolipin synthase | 2 Phosphatidylglycerol (14-methylpentadecanoyl, iso-C16) ⇌ cardiolipin (14-methyl-pentadecanoyl, iso-C16) + Glycerol | cytosol | 2.7.8.- | U7K_RS11940 or U7K_RS07920 | -
isoheptadecanoyl-cardiolipin synthase | 2 Phosphatidylglycerol (15-methyl-hexadecanoyl, iso-C17) ⇌ cardiolipin (15-methyl-hexadecanoyl, iso-C17) + Glycerol | cytosol | 2.7.8.- | U7K_RS07920 or U7K_RS11940 | -
Glycerol Kinase | ATP + Glycerol → ADP + Glycerol 3-phosphate + H+ | cytosol | 2.7.1.30 | U7K_RS07820 | -
glycerol-3-phosphate acyltransferase (C12:0) | Dodecanoyl-ACP (n-C12:0ACP) + Glycerol 3-phosphate → 1-acyl-sn-glycerol 3-phosphate(2-) + acyl carrier protein | cytosol | 2.3.1.15 | U7K_RS07465 and U7K_RS08090 | -
1-tetradecanoyl-sn-glycerol 3-phosphate O-acyltransferase (n-C12:0) | 1-acyl-sn-glycerol 3-phosphate(2-) + Dodecanoyl-ACP (n-C12:0ACP) → acyl carrier protein + 1,2-didodecanoyl-sn-glycerol 3-phosphate | cytosol | 2.3.1.51 | U7K_RS09895 | -
CDP-diacylglycerol synthetase (n-C12:0) | CTP + H+ + 1,2-didodecanoyl-sn-glycerol 3-phosphate → CDP-1,2-didodecanoylglycerol + Diphosphate | cytosol | 2.7.7.41 | U7K_RS07630 | -
Phosphatidylglycerol synthase (n-C12:0) | CDP-1,2-didodecanoylglycerol + Glycerol 3-phosphate → CMP + H+ + Phosphatidylglycerophosphate (didodecanoyl, n-C12:0) | cytosol | 2.7.8.5 | U7K_RS07740 | -
Lysophospholipase L1 (2-acylglycerophosphotidate, n-C12:0) | 1-acyl-sn-glycerol 3-phosphate(2-) + H2O → laurate + Glycerol 3-phosphate + H+ | cytosol | 3.1.1.5 | U7K_RS10075 or U7K_RS07830 | -
glycerol-3-phosphate acyltransferase (C14:0) | Glycerol 3-phosphate + Myristoyl-ACP (n-C14:0ACP) → 1-tetradecanoyl-sn-glycerol 3-phosphate + acyl carrier protein | cytosol | 2.3.1.15 | U7K_RS07465 and U7K_RS08090 | -
1-tetradecanoyl-sn-glycerol 3-phosphate O-acyltransferase (n-C14:0) | 1-tetradecanoyl-sn-glycerol 3-phosphate + Myristoyl-ACP (n-C14:0ACP) → acyl carrier protein + 1,2-ditetradecanoyl-sn-glycerol 3-phosphate | cytosol | 2.3.1.51 | U7K_RS09895 | -
Lysophospholipase L1 (2-acylglycerophosphotidate, n-C14:0) | 1-tetradecanoyl-sn-glycerol 3-phosphate + H2O → Glycerol 3-phosphate + H+ + tetradecanoate (n-C14:0) | cytosol | 3.1.1.5 | U7K_RS10075 or U7K_RS07830 | -
glycerol-3-phosphate acyltransferase (C14:1) | Glycerol 3-phosphate + cis-tetradec-7-enoyl-[acyl-carrier protein] (n-C14:1) → 1-tetradec-7-enoyl-sn-glycerol 3-phosphate + acyl carrier protein | cytosol | 2.3.1.15 | U7K_RS07465 and U7K_RS08090 | -
1-tetradec-7-enoyl-sn-glycerol 3-phosphate O-acyltransferase (n-C14:1) | 1-tetradec-7-enoyl-sn-glycerol 3-phosphate + cis-tetradec-7-enoyl-[acyl-carrier protein] (n-C14:1) → acyl carrier protein + 1,2-ditetradec-7-enoyl-sn-glycerol 3-phosphate | cytosol | 2.3.1.51 | U7K_RS09895 | -
CDP-diacylglycerol synthetase (n-C14:1) | CTP + H+ + 1,2-ditetradec-7-enoyl-sn-glycerol 3-phosphate → CDP-1,2-ditetradec-7-enoylglycerol + Diphosphate | cytosol | 2.7.7.41 | U7K_RS07630 | -
Phosphatidylglycerol synthase (n-C14:1) | CDP-1,2-ditetradec-7-enoylglycerol + Glycerol 3-phosphate → CMP + H+ + Phosphatidylglycerophosphate (ditetradec-7-enoyl, n-C14:1) | cytosol | 2.7.8.5 | U7K_RS07740 | -
Lysophospholipase L1 (2-acylglycerophosphotidate, n-C14:1) | 1-tetradec-7-enoyl-sn-glycerol 3-phosphate + H2O → Glycerol 3-phosphate + H+ + tetradecenoate (n-C14:1) | cytosol | 3.1.1.5 | U7K_RS07830 or U7K_RS10075 | -
glycerol-3-phosphate acyltransferase (C16:0) | Glycerol 3-phosphate + Palmitoyl-ACP (n-C16:0ACP) → 1-hexadecanoyl-sn-glycerol 3-phosphate + acyl carrier protein | cytosol | 2.3.1.15 | U7K_RS07465 and U7K_RS08090 | -
palmitoyl-1-acylglycerol-3-phosphate O-acyltransferase | 1-hexadecanoyl-sn-glycerol 3-phosphate + Palmitoyl-CoA (n-C16:0CoA) → CoA + 1,2-dihexadecanoyl-sn-glycerol 3-phosphate | cytosol | 2.3.1.51 | U7K_RS09895 | -
CDP-diacylglycerol synthetase (n-C16:0) | CTP + H+ + 1,2-dihexadecanoyl-sn-glycerol 3-phosphate → CDP-1,2-dihexadecanoylglycerol + Diphosphate | cytosol | 2.7.7.41 | U7K_RS07630 | -
Phosphatidylglycerol synthase (n-C16:0) | CDP-1,2-dihexadecanoylglycerol + Glycerol 3-phosphate → CMP + H+ + Phosphatidylglycerophosphate (dihexadecanoyl, n-C16:0) | cytosol | 2.7.8.5 | U7K_RS07740 | -
1-hexadecanoyl-sn-glycerol 3-phosphate O-acyltransferase (n-C16:0) | 1-hexadecanoyl-sn-glycerol 3-phosphate + Palmitoyl-ACP (n-C16:0ACP) → acyl carrier protein + 1,2-dihexadecanoyl-sn-glycerol 3-phosphate | cytosol | 2.3.1.51 | U7K_RS09895 | -
Lysophospholipase L1 (2-acylglycerophosphotidate, n-C16:0) | 1-hexadecanoyl-sn-glycerol 3-phosphate + H2O → Glycerol 3-phosphate + H+ + Hexadecanoate (n-C16:0) | cytosol | 3.1.1.5 | U7K_RS10075 or U7K_RS07830 | -
glycerol-3-phosphate acyltransferase (C16:1) | Glycerol 3-phosphate + cis-hexadec-9-enoyl-[acyl-carrier protein] (n-C16:1) → 1-hexadec-9-enoyl-sn-glycerol 3-phosphate + acyl carrier protein | cytosol | 2.3.1.15 | U7K_RS07465 and U7K_RS08090 | -
1-hexadec-7-enoyl-sn-glycerol 3-phosphate O-acyltransferase (n-C16:1) | 1-hexadec-9-enoyl-sn-glycerol 3-phosphate + cis-hexadec-9-enoyl-[acyl-carrier protein] (n-C16:1) → acyl carrier protein + 1,2-dihexadec-9-enoyl-sn-glycerol 3-phosphate | cytosol | 2.3.1.51 | U7K_RS09895 | -
CDP-diacylglycerol synthetase (n-C16:1) | CTP + H+ + 1,2-dihexadec-9-enoyl-sn-glycerol 3-phosphate → CDP-1,2-dihexadec-9-enoylglycerol + Diphosphate | cytosol | 2.7.7.41 | U7K_RS07630 | -
Phosphatidylglycerol synthase (n-C16:1) | CDP-1,2-dihexadec-9-enoylglycerol + Glycerol 3-phosphate → CMP + H+ + Phosphatidylglycerophosphate (dihexadec-9-enoyl, n-C16:1) | cytosol | 2.7.8.5 | U7K_RS07740 | -
Lysophospholipase L1 (2-acylglycerophosphotidate, n-C16:1) | 1-hexadec-9-enoyl-sn-glycerol 3-phosphate + H2O → Glycerol 3-phosphate + H+ + Hexadecenoate (n-C16:1) | cytosol | 3.1.1.5 | U7K_RS10075 or U7K_RS07830 | -
glycerol-3-phosphate acyltransferase (C18:0) | Glycerol 3-phosphate + Octadecanoyl-ACP (n-C18:0ACP) → 1-octadecanoyl-sn-glycerol 3-phosphate + acyl carrier protein | cytosol | 2.3.1.15 | U7K_RS07465 and U7K_RS08090 | -
1-octadecanoyl-sn-glycerol 3-phosphate O-acyltransferase (n-C18:0) | 1-octadecanoyl-sn-glycerol 3-phosphate + Octadecanoyl-ACP (n-C18:0ACP) → acyl carrier protein + 1,2-dioctadecanoyl-sn-glycerol 3-phosphate | cytosol | 2.3.1.51 | U7K_RS09895 | -
Phosphatidate phosphatase (n-C18:0) | H2O + 1,2-dioctadecanoyl-sn-glycerol 3-phosphate → 1,2-Diacyl-sn-glycerol (dioctadecanoyl, n-C18:0) + phosphate | cytosol | 3.1.3.4 | - | -
diacylglycerol kinase (n-C18:0) | 1,2-Diacyl-sn-glycerol (dioctadecanoyl, n-C18:0) + ATP → ADP + H+ + 1,2-dioctadecanoyl-sn-glycerol 3-phosphate | cytosol | 2.7.1.107 | U7K_RS09135 | -
Lysophospholipase L1 (2-acylglycerophosphotidate, n-C18:0) | 1-octadecanoyl-sn-glycerol 3-phosphate + H2O → Glycerol 3-phosphate + H+ + octadecanoate (n-C18:0) | cytosol | 3.1.1.5 | U7K_RS07830 or U7K_RS10075 | -
glycerol-3-phosphate acyltransferase (C18:1) | Glycerol 3-phosphate + cis-octadec-11-enoyl-[acyl-carrier protein] (n-C18:1) → 1-octadec-11-enoyl-sn-glycerol 3-phosphate + acyl carrier protein | cytosol | 2.3.1.15 | U7K_RS07465 and U7K_RS08090 | -
1-octadec-7-enoyl-sn-glycerol 3-phosphate O-acyltransferase (n-C18:1) | 1-octadec-11-enoyl-sn-glycerol 3-phosphate + cis-octadec-11-enoyl-[acyl-carrier protein] (n-C18:1) → acyl carrier protein + 1,2-dioctadec-11-enoyl-sn-glycerol 3-phosphate | cytosol | 2.3.1.51 | U7K_RS09895 | -
CDP-diacylglycerol synthetase (n-C18:1) | CTP + H+ + 1,2-dioctadec-11-enoyl-sn-glycerol 3-phosphate → CDP-1,2-dioctadec-11-enoylglycerol + Diphosphate | cytosol | 2.7.7.41 | U7K_RS07630 | -
Phosphatidylglycerol synthase (n-C18:1) | CDP-1,2-dioctadec-11-enoylglycerol + Glycerol 3-phosphate → CMP + H+ + Phosphatidylglycerophosphate (dioctadec-11-enoyl, n-C18:1) | cytosol | 2.7.8.5 | U7K_RS07740 | -
Lysophospholipase L1 (2-acylglycerophosphotidate, n-C18:1) | 1-octadec-11-enoyl-sn-glycerol 3-phosphate + H2O → Glycerol 3-phosphate + H+ + octadecenoate (n-C18:1) | cytosol | 3.1.1.5 | U7K_RS07830 or U7K_RS10075 | -
anteisopentadecanoyl-glycerol-3-phosphate O-acyltransferase | fa4coa,Anteiso-C15:0 CoA Anteisopentadecanoyl-CoA + Glycerol 3-phosphate + H+ → 1-anteisopentadecanoyl-sn-glycerol 3-phosphate (12-methyl-tetradecanoyl, anteiso-C15) + CoA | cytosol | 2.3.1.15 | U7K_RS07465 and U7K_RS08090 | -
anteisopentadecanoyl-1-acylglycerol-3-phosphate O-acyltransferase | 1-anteisopentadecanoyl-sn-glycerol 3-phosphate (12-methyl-tetradecanoyl, anteiso-C15) + fa4coa,Anteiso-C15:0 CoA Anteisopentadecanoyl-CoA → CoA + H+ + 1,2-dianteisopentadecanoyl-sn-glycerol 3-phosphate (12-methyl-tetradecanoyl, anteiso-C15) | cytosol | 2.3.1.51 | U7K_RS09895 | -
anteisopentadecanoyl-phosphatidate cytidylyltransferase | CTP + H+ + 1,2-dianteisopentadecanoyl-sn-glycerol 3-phosphate (12-methyl-tetradecanoyl, anteiso-C15) → CDP-1,2-dianteisopentadecanoylglycerol (12-methyl-tetradecanoyl, anteiso-C15) + Diphosphate | cytosol | 2.7.7.41 | U7K_RS07630 | -
anteisopentadecanoyl-CDPdiacylglycerolsn-glycerol-3-phosphate 3-phosphatidyltransferase | CDP-1,2-dianteisopentadecanoylglycerol (12-methyl-tetradecanoyl, anteiso-C15) + Glycerol 3-phosphate → CMP + H+ + Phosphatidylglycerophosphate (12-methyl-tetradecanoyl, anteiso-C15) | cytosol | 2.7.8.5 | U7K_RS07740 | -
anteisoheptadecanoyl-glycerol-3-phosphate O-acyltransferase | fa12coa,Anteiso-C17:0 CoA Anteisoheptadecanoyl-CoA + Glycerol 3-phosphate → 1-anteisoheptadecanoyl-sn-glycerol 3-phosphate (14-methyl-hexadecanoyl, anteiso-C17) + CoA | cytosol | 2.3.1.15 | U7K_RS08090 and U7K_RS07465 | -
anteisoheptadecanoyl-1-acylglycerol-3-phosphate O-acyltransferase | 1-anteisoheptadecanoyl-sn-glycerol 3-phosphate (14-methyl-hexadecanoyl, anteiso-C17) + fa12coa,Anteiso-C17:0 CoA Anteisoheptadecanoyl-CoA → CoA + 1,2-dianteisoheptadecanoyl-sn-glycerol 3-phosphate (14-methyl-hexadecanoyl, anteiso-C17) | cytosol | 2.3.1.51 | U7K_RS09895 | -
anteisoheptadecanoyl-phosphatidate cytidylyltransferase | CTP + H+ + 1,2-dianteisoheptadecanoyl-sn-glycerol 3-phosphate (14-methyl-hexadecanoyl, anteiso-C17) → CDP-1,2-dianteisoheptadecanoylglycerol (14-methyl-hexadecanoyl, anteiso-C17) + Diphosphate | cytosol | 2.7.7.41 | U7K_RS07630 | -
anteisoheptadecanoyl-CDPdiacylglycerolsn-glycerol-3-phosphate 3-phosphatidyltransferase | CDP-1,2-dianteisoheptadecanoylglycerol (14-methyl-hexadecanoyl, anteiso-C17) + Glycerol 3-phosphate → CMP + H+ + Phosphatidylglycerophosphate (14-methyl-hexadecanoyl, anteiso-C17) | cytosol | 2.7.8.5 | U7K_RS07740 | -
anteisoheptadecanoyl-Phosphatidylglycerophosphate phosphohydrolase | H2O + Phosphatidylglycerophosphate (14-methyl-hexadecanoyl, anteiso-C17) → Phosphatidylglycerol (14-methyl-hexadecanoyl, anteiso-C17) + phosphate | cytosol | 3.1.3.27 | - | -
anteisoheptadecanoyl-CDPdiacylglycerol-serine O-phosphatidyltransferase | CDP-1,2-dianteisoheptadecanoylglycerol (14-methyl-hexadecanoyl, anteiso-C17) + L-serine → CMP + H+ + Phosphatidylserine (14-methyl-hexadecanoyl, anteiso-C17) | cytosol | 2.7.8.8 | - | -
anteisoheptadecanoyl-phosphatidylserine decarboxylase | H+ + Phosphatidylserine (14-methyl-hexadecanoyl, anteiso-C17) → CO2 + Phosphatidylethanolamine (14-methyl-hexadecanoyl, anteiso-C17) | cytosol | 4.1.1.65 | - | -
anteisoheptadecanoyl-phosphatidic acid phosphatase | H2O + 1,2-dianteisoheptadecanoyl-sn-glycerol 3-phosphate (14-methyl-hexadecanoyl, anteiso-C17) → 1,2-Dianteisoheptadecanoyl-sn-glycerol + phosphate | cytosol | 3.1.3.4 | - | -
anteisoheptadecanoyl-UDP-glucosyltransferase (monoglucosyl) | 1,2-Dianteisoheptadecanoyl-sn-glycerol + UDPglucose ⇌ H+ + Monoglucosyl-1,2 dianteisoheptadecanoylglycerol + UDP | cytosol | - | U7K_RS06420 | -
anteisoheptadecanoyl-UDP-glucosyltransferase (diglucosyl) | Monoglucosyl-1,2 dianteisoheptadecanoylglycerol + UDPglucose ⇌ Diglucosyl-1,2 dianteisoheptadecanoylglycerol + H+ + UDP | cytosol | - | U7K_RS06420 | -
anteisoheptadecanoyl-Diacylglycerol kinase | 1,2-Dianteisoheptadecanoyl-sn-glycerol + ATP → ADP + H+ + 1,2-dianteisoheptadecanoyl-sn-glycerol 3-phosphate (14-methyl-hexadecanoyl, anteiso-C17) | cytosol | 2.7.1.107 | U7K_RS09135 | -
isotetradecanoyl-glycerol-3-phosphate O-acyltransferase | Glycerol 3-phosphate + H+ + fa1coa,Iso-C14:0 CoA Isotetradecanoyl-CoA → 1-isotetradecanoyl-sn-glycerol 3-phosphate (12-methyl-tridecanoyl, iso-C14) + CoA | cytosol | 2.3.1.15 | U7K_RS08090 and U7K_RS07465 | -
isotetradecanoyl-1-acylglycerol-3-phosphate O-acyltransferase | 1-isotetradecanoyl-sn-glycerol 3-phosphate (12-methyl-tridecanoyl, iso-C14) + fa1coa,Iso-C14:0 CoA Isotetradecanoyl-CoA → CoA + H+ + 1,2-diisotetradecanoyl-sn-glycerol 3-phosphate (12-methyl-tridecanoyl, iso-C14) | cytosol | 2.3.1.51 | U7K_RS09895 | -
isotetradecanoyl-phosphatidate cytidylyltransferase | CTP + H+ + 1,2-diisotetradecanoyl-sn-glycerol 3-phosphate (12-methyl-tridecanoyl, iso-C14) → CDP-1,2-diisotetradecanoylglycerol (12-methyl-tridecanoyl, iso-C14) + Diphosphate | cytosol | 2.7.7.41 | U7K_RS07630 | -
isotetradecanoyl-CDPdiacylglycerolsn-glycerol-3-phosphate 3-phosphatidyltransferase | CDP-1,2-diisotetradecanoylglycerol (12-methyl-tridecanoyl, iso-C14) + Glycerol 3-phosphate → CMP + H+ + Phosphatidylglycerophosphate (12-methyltridecanoyl, iso-C14) | cytosol | 2.7.8.5 | U7K_RS07740 | -
isopentadecanoyl-glycerol-3-phosphate O-acyltransferase | Glycerol 3-phosphate + H+ + fa3coa,Iso-C15:0 CoA Isopentadecanoyl-CoA → 1-isopentadecanoyl-sn-glycerol 3-phosphate (13-methyl-tetradecanoyl, iso-C15) + CoA | cytosol | 2.3.1.15 | U7K_RS07465 and U7K_RS08090 | -
isopentadecanoyl-1-acylglycerol-3-phosphate O-acyltransferase | 1-isopentadecanoyl-sn-glycerol 3-phosphate (13-methyl-tetradecanoyl, iso-C15) + fa3coa,Iso-C15:0 CoA Isopentadecanoyl-CoA → CoA + H+ + 1,2-diisopentadecanoyl-sn-glycerol 3-phosphate (13-methyl-tetradecanoyl, iso-C15) | cytosol | 2.3.1.51 | U7K_RS09895 | -
isopentadecanoyl-phosphatidate cytidylyltransferase | CTP + H+ + 1,2-diisopentadecanoyl-sn-glycerol 3-phosphate (13-methyl-tetradecanoyl, iso-C15) → CDP-1,2-diisopentadecanoylglycerol (13-methyl-tetradecanoyl, iso-C15) + Diphosphate | cytosol | 2.7.7.41 | U7K_RS07630 | -
isopentadecanoyl-CDPdiacylglycerolsn-glycerol-3-phosphate 3-phosphatidyltransferase | CDP-1,2-diisopentadecanoylglycerol (13-methyl-tetradecanoyl, iso-C15) + Glycerol 3-phosphate → CMP + H+ + Phosphatidylglycerophosphate (13-methyltetradecanoyl, iso-C15) | cytosol | 2.7.8.5 | U7K_RS07740 | -
isohexadecanoyl-glycerol-3-phosphate O-acyltransferase | Glycerol 3-phosphate + H+ + fa6coa,Iso-C16:0 CoA Isohexadecanoyl-CoA → 1-isohexadecanoyl-sn-glycerol 3-phosphate (14-methyl-pentadecanoyl, iso-C16) + CoA | cytosol | 2.3.1.15 | U7K_RS07465 and U7K_RS08090 | -
isohexadecanoyl-1-acylglycerol-3-phosphate O-acyltransferase | 1-isohexadecanoyl-sn-glycerol 3-phosphate (14-methyl-pentadecanoyl, iso-C16) + fa6coa,Iso-C16:0 CoA Isohexadecanoyl-CoA → CoA + H+ + 1,2-diisohexadecanoyl-sn-glycerol 3-phosphate (14-methyl-pentadecanoyl, iso-C16) | cytosol | 2.3.1.51 | U7K_RS09895 | -
isohexadecanoyl-phosphatidate cytidylyltransferase | CTP + H+ + 1,2-diisohexadecanoyl-sn-glycerol 3-phosphate (14-methyl-pentadecanoyl, iso-C16) → CDP-1,2-diisohexadecanoylglycerol (14-methyl-pentadecanoyl, iso-C16) + Diphosphate | cytosol | 2.7.7.41 | U7K_RS07630 | -
isohexadecanoyl-CDPdiacylglycerolsn-glycerol-3-phosphate 3-phosphatidyltransferase | CDP-1,2-diisohexadecanoylglycerol (14-methyl-pentadecanoyl, iso-C16) + Glycerol 3-phosphate → CMP + H+ + Phosphatidylglycerophosphate (14-methylpentadecanoyl, iso-C16) | cytosol | 2.7.8.5 | U7K_RS07740 | -
isoheptadecanoyl-glycerol-3-phosphate O-acyltransferase | Glycerol 3-phosphate + fa11coa, Iso-C17:0 CoA Isoheptadecanoyl-CoA → 1-isoheptadecanoyl-sn-glycerol 3-phosphate (15-methyl-hexadecanoyl, iso-C17) + CoA | cytosol | 2.3.1.15 | U7K_RS07465 and U7K_RS08090 | -
isoheptadecanoyl-1-acylglycerol-3-phosphate O-acyltransferase | 1-isoheptadecanoyl-sn-glycerol 3-phosphate (15-methyl-hexadecanoyl, iso-C17) + fa11coa, Iso-C17:0 CoA Isoheptadecanoyl-CoA → CoA + 1,2-diisoheptadecanoyl-sn-glycerol 3-phosphate (15-methyl-hexadecanoyl, iso-C17) | cytosol | 2.3.1.51 | U7K_RS09895 | -
isoheptadecanoyl-phosphatidate cytidylyltransferase | CTP + H+ + 1,2-diisoheptadecanoyl-sn-glycerol 3-phosphate (15-methyl-hexadecanoyl, iso-C17) → CDP-1,2-diisoheptadecanoylglycerol (15-methyl-hexadecanoyl, iso-C17) + Diphosphate | cytosol | 2.7.7.41 | U7K_RS07630 | -
isoheptadecanoyl-CDPdiacylglycerolsn-glycerol-3-phosphate 3-phosphatidyltransferase | CDP-1,2-diisoheptadecanoylglycerol (15-methyl-hexadecanoyl, iso-C17) + Glycerol 3-phosphate → CMP + H+ + Phosphatidylglycerophosphate (15-methyl-hexadecanoyl, iso-C17) | cytosol | 2.7.8.5 | U7K_RS07740 | -
isoheptadecanoyl-Phosphatidylglycerophosphate phosphohydrolase | H2O + Phosphatidylglycerophosphate (15-methyl-hexadecanoyl, iso-C17) → Phosphatidylglycerol (15-methyl-hexadecanoyl, iso-C17) + phosphate | cytosol | 3.1.3.27 | - | -
isoheptadecanoyl-CDPdiacylglycerol-serine O-phosphatidyltransferase | CDP-1,2-diisoheptadecanoylglycerol (15-methyl-hexadecanoyl, iso-C17) + L-serine → CMP + H+ + Phosphatidylserine (15-methyl-hexadecanoyl, iso-C17) | cytosol | 2.7.8.8 | - | -
isoheptadecanoyl-phosphatidylserine decarboxylase | H+ + Phosphatidylserine (15-methyl-hexadecanoyl, iso-C17) → CO2 + Phosphatidylethanolamine (15-methyl-hexadecanoyl, iso-C17) | cytosol | 4.1.1.65 | - | -
isoheptadecanoyl-phosphatidic acid phosphatase | H2O + 1,2-diisoheptadecanoyl-sn-glycerol 3-phosphate (15-methyl-hexadecanoyl, iso-C17) → 1,2-Diisoheptadecanoyl-sn-glycerol + phosphate | cytosol | 3.1.3.4 | - | -
isoheptadecanoyl-Diacylglycerol kinase | 1,2-Diisoheptadecanoyl-sn-glycerol + ATP → ADP + H+ + 1,2-diisoheptadecanoyl-sn-glycerol 3-phosphate (15-methyl-hexadecanoyl, iso-C17) | cytosol | 2.7.1.107 | U7K_RS09135 | -
glycerol-3-phosphate cytidylyltransferase | CTP + Glycerol 3-phosphate + H+ → CDPglycerol + Diphosphate | cytosol | 2.7.7.39 | U7K_RS04680 | -
Glycerol-3-Phosphate Dehydrogenase (NAD) | Glycerol 3-phosphate + NAD+ ⇌ Dihydroxyacetone phosphate + H+ + NADH | cytosol | 1.1.1.94 | U7K_RS08670 | -
Alkaline Phosphatase | Dihydroxyacetone phosphate + H2O → glycerone + phosphate | cytosol | 3.1.3.1 | U7K_RS14580 | -
glycerol-3-phosphate dehydrogenase (NADP) | Glycerol 3-phosphate + NADP+ → Dihydroxyacetone phosphate + H+ + NADPH | cytosol | 1.1.1.94 | U7K_RS08670 | -
glycerol-3-phosphate dehydrogenase (ubiquinone-8) | Glycerol 3-phosphate + Ubiquinone-8 → Dihydroxyacetone phosphate + Ubiquinol-8 | cytosol | 1.1.99.5 | U7K_RS07825 | -
glycerol-3-phosphate dehydrogenase (menaquinone-8) | Glycerol 3-phosphate + Menaquinone 8 → Dihydroxyacetone phosphate + Menaquinol 8 | cytosol | 1.1.99.5 | U7K_RS07825 | -
glycerol-3-phosphate dehydrogenase (demethylmenaquinone-8) | 2-Demethylmenaquinone 8 + Glycerol 3-phosphate → 2-Demethylmenaquinol 8 + Dihydroxyacetone phosphate | cytosol | 1.1.99.5 | U7K_RS07825 | -
glycerol 3 phosphate dehydrogenase FAD irreversible | FAD + Glycerol 3-phosphate → Dihydroxyacetone phosphate + FADH2 | cytosol | - | U7K_RS07825 | -
Phosphatidylserine syntase (n-C18:0) | CDP-1,2-dioctadecanoylglycerol + L-serine → CMP + H+ + phosphatidylserine (dioctadecanoyl, n-C18:0) | cytosol | 2.7.8.8 | - | -
Phosphatidylserine decarboxylase (n-C18:0) | H+ + phosphatidylserine (dioctadecanoyl, n-C18:0) → CO2 + phosphatidylethanolamine (dioctadecanoyl, n-C18:0) | cytosol | 4.1.1.65 | - | -
anteisopentadecanoyl-UDP-glucosyltransferase (monoglucosyl) | 1,2-Dianteisopentadecanoyl-sn-glycerol + UDPglucose ⇌ H+ + Monoglucosyl-1,2 dianteisopentadecanoylglycerol + UDP | cytosol | - | U7K_RS06420 | -
anteisopentadecanoyl-UDP-glucosyltransferase (diglucosyl) | Monoglucosyl-1,2 dianteisopentadecanoylglycerol + UDPglucose ⇌ Diglucosyl-1,2 dianteisopentadecanoylglycerol + H+ + UDP | cytosol | - | U7K_RS06420 | -
6-carboxyhexanoate-CoA ligase | ATP + CoA + Pimelate → AMP + Pimeloyl-CoA + Diphosphate | cytosol | 6.2.1.14 | - | -
diacylglycerol kinase (n-C12:0) | 1,2-Diacyl-sn-glycerol (didodecanoyl, n-C12:0) + ATP → ADP + H+ + 1,2-didodecanoyl-sn-glycerol 3-phosphate | cytosol | 2.7.1.107 | U7K_RS09135 | -
diacylglycerol kinase (n-C14:0) | 1,2-Diacyl-sn-glycerol (ditetradecanoyl, n-C14:0) + ATP → ADP + H+ + 1,2-ditetradecanoyl-sn-glycerol 3-phosphate | cytosol | 2.7.1.107 | U7K_RS09135 | -
diacylglycerol kinase (n-C14:1) | 1,2-Diacyl-sn-glycerol (ditetradec-7-enoyl, n-C14:1) + ATP → ADP + H+ + 1,2-ditetradec-7-enoyl-sn-glycerol 3-phosphate | cytosol | 2.7.1.107 | U7K_RS09135 | -
diacylglycerol kinase (n-C16:0) | 1,2-Diacyl-sn-glycerol (dihexadecanoyl, n-C16:0) + ATP → ADP + H+ + 1,2-dihexadecanoyl-sn-glycerol 3-phosphate | cytosol | 2.7.1.107 | U7K_RS09135 | -
diacylglycerol kinase (n-C16:1) | 1,2-Diacyl-sn-glycerol (dihexadec-9-enoyl, n-C16:1) + ATP → ADP + H+ + 1,2-dihexadec-9-enoyl-sn-glycerol 3-phosphate | cytosol | 2.7.1.107 | U7K_RS09135 | -
diacylglycerol kinase (n-C18:1) | 1,2-Diacyl-sn-glycerol (dioctadec-11-enoyl, n-C18:1) + ATP → ADP + H+ + 1,2-dioctadec-11-enoyl-sn-glycerol 3-phosphate | cytosol | 2.7.1.107 | U7K_RS09135 | -
Glycerophosphodiester Phosphodiesterase (Glycerophosphocholine) | sn-Glycero-3-phosphocholine + H2O → Choline + Glycerol 3-phosphate + H+ | cytosol | 3.1.4.2, 3.1.4.46 | (U7K_RS15175 or U7K_RS06920) or (U7K_RS06145 or U7K_RS09865 or U7K_RS16070) | -
anteisopentadecanoyl-Diacylglycerol kinase | 1,2-Dianteisopentadecanoyl-sn-glycerol + ATP → ADP + H+ + 1,2-dianteisopentadecanoyl-sn-glycerol 3-phosphate (12-methyl-tetradecanoyl, anteiso-C15) | cytosol | 2.7.1.107 | U7K_RS09135 | -
isohexadecanoyl-Diacylglycerol kinase | 1,2-Diisohexadecanoyl-sn-glycerol + ATP → ADP + H+ + 1,2-diisohexadecanoyl-sn-glycerol 3-phosphate (14-methyl-pentadecanoyl, iso-C16) | cytosol | 2.7.1.107 | U7K_RS09135 | -
isopentadecanoyl-Diacylglycerol kinase | 1,2-Diisopentadecanoyl-sn-glycerol + ATP → ADP + H+ + 1,2-diisopentadecanoyl-sn-glycerol 3-phosphate (13-methyl-tetradecanoyl, iso-C15) | cytosol | 2.7.1.107 | U7K_RS09135 | -
isotetradecanoyl-Diacylglycerol kinase | 1,2-Diisotetradecanoyl-sn-glycerol + ATP → ADP + H+ + 1,2-diisotetradecanoyl-sn-glycerol 3-phosphate (12-methyl-tridecanoyl, iso-C14) | cytosol | 2.7.1.107 | U7K_RS09135 | -
Lysophospholipase L1 (2-acylglycerophosphoethanolamine, n-C12:0) | 1-Acyl-sn-glycero-3-phosphoethanolamine (n-C12:0) + H2O → laurate + sn-Glycero-3-phosphoethanolamine + H+ | cytosol | 3.1.1.5 | U7K_RS07830 or U7K_RS10075 | -
Glycerophosphodiester phosphodiesterase (Glycerophosphoethanolamine) | sn-Glycero-3-phosphoethanolamine + H2O → Ethanolamine + Glycerol 3-phosphate + H+ | cytosol | 3.1.4.46 | (U7K_RS15175 or U7K_RS06920) or (U7K_RS16070 or U7K_RS06145 or U7K_RS09865) | -
Lysophospholipase L1 (2-acylglycerophosphoethanolamine, n-C14:0) | 1-Acyl-sn-glycero-3-phosphoethanolamine (n-C14:0) + H2O → sn-Glycero-3-phosphoethanolamine + H+ + tetradecanoate (n-C14:0) | cytosol | 3.1.1.5 | U7K_RS10075 or U7K_RS07830 | -
Lysophospholipase L1 (2-acylglycerophosphoethanolamine, n-C14:1) | 1-Acyl-sn-glycero-3-phosphoethanolamine (n-C14:1) + H2O → sn-Glycero-3-phosphoethanolamine + H+ + tetradecenoate (n-C14:1) | cytosol | 3.1.1.5 | U7K_RS10075 or U7K_RS07830 | -
Lysophospholipase L1 (2-acylglycerophosphoethanolamine, n-C16:0) | 1-Acyl-sn-glycero-3-phosphoethanolamine (n-C16:0) + H2O → sn-Glycero-3-phosphoethanolamine + H+ + Hexadecanoate (n-C16:0) | cytosol | 3.1.1.5 | U7K_RS10075 or U7K_RS07830 | -
Lysophospholipase L1 (2-acylglycerophosphoethanolamine, n-C16:1) | 1-Acyl-sn-glycero-3-phosphoethanolamine (n-C16:1) + H2O → sn-Glycero-3-phosphoethanolamine + H+ + Hexadecenoate (n-C16:1) | cytosol | 3.1.1.5 | U7K_RS10075 or U7K_RS07830 | -
Lysophospholipase L1 (2-acylglycerophosphoethanolamine, n-C18:0) | 1-Acyl-sn-glycero-3-phosphoethanolamine (n-C18:0) + H2O → sn-Glycero-3-phosphoethanolamine + H+ + octadecanoate (n-C18:0) | cytosol | 3.1.1.5 | U7K_RS10075 or U7K_RS07830 | -
Lysophospholipase L1 (2-acylglycerophosphoethanolamine, n-C18:1) | 1-Acyl-sn-glycero-3-phosphoethanolamine (n-C18:1) + H2O → sn-Glycero-3-phosphoethanolamine + H+ + octadecenoate (n-C18:1) | cytosol | 3.1.1.5 | U7K_RS07830 or U7K_RS10075 | -
Lysophospholipase L1 (2-acylglycerophosphoglycerol, n-C12:0) | 1-Acyl-sn-glycero-3-phosphoglycerol (n-C12:0) + H2O → laurate + Glycerophosphoglycerol + H+ | cytosol | 3.1.1.5 | U7K_RS10075 or U7K_RS07830 | -
Glycerophosphodiester phosphodiesterase (Glycerophosphoglycerol) | Glycerophosphoglycerol + H2O → Glycerol 3-phosphate + Glycerol + H+ | cytosol | 3.1.4.46 | (U7K_RS15175 or U7K_RS06920) or (U7K_RS16070 or U7K_RS06145 or U7K_RS09865) | -
Lysophospholipase L1 (2-acylglycerophosphoglycerol, n-C14:0) | 1-Acyl-sn-glycero-3-phosphoglycerol (n-C14:0) + H2O → Glycerophosphoglycerol + H+ + tetradecanoate (n-C14:0) | cytosol | 3.1.1.5 | U7K_RS07830 or U7K_RS10075 | -
Lysophospholipase L1 (2-acylglycerophosphoglycerol, n-C14:1) | 1-Acyl-sn-glycero-3-phosphoglycerol (n-C14:1) + H2O → Glycerophosphoglycerol + H+ + tetradecenoate (n-C14:1) | cytosol | 3.1.1.5 | U7K_RS07830 or U7K_RS10075 | -
Lysophospholipase L1 (2-acylglycerophosphoglycerol, n-C16:0) | 1-Acyl-sn-glycero-3-phosphoglycerol (n-C16:0) + H2O → Glycerophosphoglycerol + H+ + Hexadecanoate (n-C16:0) | cytosol | 3.1.1.5 | U7K_RS10075 or U7K_RS07830 | -
Lysophospholipase L1 (2-acylglycerophosphoglycerol, n-C16:1) | 1-Acyl-sn-glycero-3-phosphoglycerol (n-C16:1) + H2O → Glycerophosphoglycerol + H+ + Hexadecenoate (n-C16:1) | cytosol | 3.1.1.5 | U7K_RS07830 or U7K_RS10075 | -
Lysophospholipase L1 (2-acylglycerophosphoglycerol, n-C18:0) | 1-Acyl-sn-glycero-3-phosphoglycerol (n-C18:0) + H2O → Glycerophosphoglycerol + H+ + octadecanoate (n-C18:0) | cytosol | 3.1.1.5 | U7K_RS07830 or U7K_RS10075 | -
Lysophospholipase L1 (2-acylglycerophosphoglycerol, n-C18:1) | 1-Acyl-sn-glycero-3-phosphoglycerol (n-C18:1) + H2O → Glycerophosphoglycerol + H+ + octadecenoate (n-C18:1) | cytosol | 3.1.1.5 | U7K_RS10075 or U7K_RS07830 | -
Lysophospholipase L2 (2-acylglycerophosphotidate, n-C12:0) | 2-dodecanoyl-sn-glycerol 3-phosphate + H2O → laurate + Glycerol 3-phosphate + 2 H+ | cytosol | 3.1.1.5 | U7K_RS07830 or U7K_RS10075 | -
Lysophospholipase L2 (2-acylglycerophosphotidate, n-C14:0) | 2-tetradecanoyl-sn-glycerol 3-phosphate + H2O → Glycerol 3-phosphate + 2 H+ + tetradecanoate (n-C14:0) | cytosol | 3.1.1.5 | U7K_RS07830 or U7K_RS10075 | -
Lysophospholipase L2 (2-acylglycerophosphotidate, n-C14:1) | 2-tetradec-7-enoyl-sn-glycerol 3-phosphate + H2O → Glycerol 3-phosphate + 2 H+ + tetradecenoate (n-C14:1) | cytosol | 3.1.1.5 | U7K_RS07830 or U7K_RS10075 | -
Lysophospholipase L2 (2-acylglycerophosphotidate, n-C16:0) | 2-hexadecanoyl-sn-glycerol 3-phosphate + H2O → Glycerol 3-phosphate + 2 H+ + Hexadecanoate (n-C16:0) | cytosol | 3.1.1.5 | U7K_RS10075 or U7K_RS07830 | -
Lysophospholipase L2 (2-acylglycerophosphotidate, n-C16:1) | 2-hexadec-9-enoyl-sn-glycerol 3-phosphate + H2O → Glycerol 3-phosphate + 2 H+ + Hexadecenoate (n-C16:1) | cytosol | 3.1.1.5 | U7K_RS07830 or U7K_RS10075 | -
Lysophospholipase L2 (2-acylglycerophosphotidate, n-C18:0) | 2-octadecanoyl-sn-glycerol 3-phosphate + H2O → Glycerol 3-phosphate + 2 H+ + octadecanoate (n-C18:0) | cytosol | 3.1.1.5 | U7K_RS07830 or U7K_RS10075 | -
Lysophospholipase L2 (2-acylglycerophosphotidate, n-C18:1) | 2-octadec-11-enoyl-sn-glycerol 3-phosphate + H2O → Glycerol 3-phosphate + 2 H+ + octadecenoate (n-C18:1) | cytosol | 3.1.1.5 | U7K_RS10075 or U7K_RS07830 | -
Lysophospholipase L2 (2-acylglycerophosphoethanolamine, n-C12:0) | 2-Acyl-sn-glycero-3-phosphoethanolamine (n-C12:0) + H2O → laurate + sn-Glycero-3-phosphoethanolamine + H+ | cytosol | 3.1.1.5 | U7K_RS07830 or U7K_RS10075 | -
Lysophospholipase L2 (2-acylglycerophosphoethanolamine, n-C14:0) | 2-Acyl-sn-glycero-3-phosphoethanolamine (n-C14:0) + H2O → sn-Glycero-3-phosphoethanolamine + H+ + tetradecanoate (n-C14:0) | cytosol | 3.1.1.5 | U7K_RS10075 or U7K_RS07830 | -
Lysophospholipase L2 (2-acylglycerophosphoethanolamine, n-C14:1) | 2-Acyl-sn-glycero-3-phosphoethanolamine (n-C14:1) + H2O → sn-Glycero-3-phosphoethanolamine + H+ + tetradecenoate (n-C14:1) | cytosol | 3.1.1.5 | U7K_RS07830 or U7K_RS10075 | -
Lysophospholipase L2 (2-acylglycerophosphoethanolamine, n-C16:0) | 2-Acyl-sn-glycero-3-phosphoethanolamine (n-C16:0) + H2O → sn-Glycero-3-phosphoethanolamine + H+ + Hexadecanoate (n-C16:0) | cytosol | 3.1.1.5 | U7K_RS07830 or U7K_RS10075 | -
Lysophospholipase L2 (2-acylglycerophosphoethanolamine, n-C16:1) | 2-Acyl-sn-glycero-3-phosphoethanolamine (n-C16:1) + H2O → sn-Glycero-3-phosphoethanolamine + H+ + Hexadecenoate (n-C16:1) | cytosol | 3.1.1.5 | U7K_RS10075 or U7K_RS07830 | -
Lysophospholipase L2 (2-acylglycerophosphoethanolamine, n-C18:0) | 2-Acyl-sn-glycero-3-phosphoethanolamine (n-C18:0) + H2O → sn-Glycero-3-phosphoethanolamine + H+ + octadecanoate (n-C18:0) | cytosol | 3.1.1.5 | U7K_RS07830 or U7K_RS10075 | -
Lysophospholipase L2 (2-acylglycerophosphoethanolamine, n-C18:1) | 2-Acyl-sn-glycero-3-phosphoethanolamine (n-C18:1) + H2O → sn-Glycero-3-phosphoethanolamine + H+ + octadecenoate (n-C18:1) | cytosol | 3.1.1.5 | U7K_RS10075 or U7K_RS07830 | -
Lysophospholipase L2 (2-acylglycerophosphoglycerol, n-C12:0) | 2-Acyl-sn-glycero-3-phosphoglycerol (n-C12:0) + H2O → laurate + Glycerophosphoglycerol + H+ | cytosol | 3.1.1.5 | U7K_RS07830 or U7K_RS10075 | -
Lysophospholipase L2 (2-acylglycerophosphoglycerol, n-C14:0) | 2-Acyl-sn-glycero-3-phosphoglycerol (n-C14:0) + H2O → Glycerophosphoglycerol + H+ + tetradecanoate (n-C14:0) | cytosol | 3.1.1.5 | U7K_RS07830 or U7K_RS10075 | -
Lysophospholipase L2 (2-acylglycerophosphoglycerol, n-C14:1) | 2-Acyl-sn-glycero-3-phosphoglycerol (n-C14:1) + H2O → Glycerophosphoglycerol + H+ + tetradecenoate (n-C14:1) | cytosol | 3.1.1.5 | U7K_RS10075 or U7K_RS07830 | -
Lysophospholipase L2 (2-acylglycerophosphoglycerol, n-C16:0) | 2-Acyl-sn-glycero-3-phosphoglycerol (n-C16:0) + H2O → Glycerophosphoglycerol + H+ + Hexadecanoate (n-C16:0) | cytosol | 3.1.1.5 | U7K_RS07830 or U7K_RS10075 | -
Lysophospholipase L2 (2-acylglycerophosphoglycerol, n-C16:1) | 2-Acyl-sn-glycero-3-phosphoglycerol (n-C16:1) + H2O → Glycerophosphoglycerol + H+ + Hexadecenoate (n-C16:1) | cytosol | 3.1.1.5 | U7K_RS10075 or U7K_RS07830 | -
Lysophospholipase L2 (2-acylglycerophosphoglycerol, n-C18:0) | 2-Acyl-sn-glycero-3-phosphoglycerol (n-C18:0) + H2O → Glycerophosphoglycerol + H+ + octadecanoate (n-C18:0) | cytosol | 3.1.1.5 | U7K_RS07830 or U7K_RS10075 | -
Lysophospholipase L2 (2-acylglycerophosphoglycerol, n-C18:1) | 2-Acyl-sn-glycero-3-phosphoglycerol (n-C18:1) + H2O → Glycerophosphoglycerol + H+ + octadecenoate (n-C18:1) | cytosol | 3.1.1.5 | U7K_RS07830 or U7K_RS10075 | -

Subsystem: Glycerophospholipid metabolism